Fatty acid metabolism in Cupriavidus necator H16
Subsystem of Reference model reut, a genome-scale metabolic model of Cupriavidus necator H16. It holds 1 reaction and 47 genes.

- (S)-3-Hydroxybutanoyl-CoA <=> H2O + Crotonoyl-CoA in the cytosol. enoyl-CoA hydratase (EC 4.2.1.17), encoded by (H16_A0100) or (H16_A3311) or (H16_B1738) or (H16_B0402) or (H16_A3593) or (H16_A1101) or (H16_A0865) or (H16_B1188) or (H16_A3594) or (H16_B0756) or (H16_A1885) or (H16_A3201) or (H16_A2979) or (H16_A1889) or (H16_B0915) or (H16_A1410) or (H16_A0179) or (H16_A0142) or (H16_B1905) or (H16_B1741) or (H16_B1742) or (H16_B0419) or (H16_A0810) or (H16_A0461) or (H16_B1439) or (H16_B0848) or (H16_B0659) or (H16_A1719) or (H16_B2478) or (H16_A0873) or (H16_B2156) or (H16_B0657) or (H16_B0389) or (H16_B1346) or (H16_B0698) or (H16_A1716) or (H16_B0420) or (H16_A2138) or (H16_B0365) or (H16_B0382) or (H16_A1832) or (H16_A2258) or (H16_B0724) or (H16_B1914) or (H16_B1773) or (H16_A0464) or (H16_A1699).

Genes: H16_A0100, H16_A3311, H16_B1738, H16_B0402, H16_A3593, H16_A1101, H16_A0865, H16_B1188, H16_A3594, H16_B0756, H16_A1885, H16_A3201, H16_A2979, H16_A1889, H16_B0915, H16_A1410, H16_A0179, H16_A0142, H16_B1905, H16_B1741, H16_B1742, H16_B0419, H16_A0810, H16_A0461, H16_B1439, H16_B0848, H16_B0659, H16_A1719, H16_B2478, H16_A0873, H16_B2156, H16_B0657, H16_B0389, H16_B1346, H16_B0698, H16_A1716, H16_B0420, H16_A2138, H16_B0365, H16_B0382, H16_A1832, H16_A2258, H16_B0724, H16_B1914, H16_B1773, H16_A0464, H16_A1699